Transport, Inner Membrane in an organism or community that the file does not name (part 5 of 6)
Subsystem of iJL1454 (Fxe/biomodels), a genome-scale metabolic model of an organism or community that the file does not name. It holds 1417 reactions and 1431 genes.
The model file names no subsystems; reactions are grouped by the subsystem or pathway that their identifiers have in BiGG, VMH, KEGG or MetaCyc, so a group may be only a fragment of its pathway.

820. D-glucose transporter
   D-glucose [extracellular space] -> D-glucose [cytosol]
   Genes: ATEG_01768 or ATEG_07802 or ATEG_01032 or ATEG_02489 or ATEG_06095 or ATEG_08609 or ATEG_09103

821. glucan 1,3-beta-glucosidase
   1,3-beta-D-glucan + H2O -> alpha-D-glucose  (extracellular space)
   Genes: ATEG_03849 or ATEG_06686 or ATEG_00336 or ATEG_00646 or ATEG_03562

822. MFS monosaccharide transporter
   alpha-D-glucose [extracellular space] -> alpha-D-glucose [cytosol]
   Genes: ATEG_01768 or ATEG_07802 or ATEG_01032 or ATEG_02489 or ATEG_06095 or ATEG_08609 or ATEG_09103

823. Aldose 1-epimerase
   beta-D-glucose <-> alpha-D-glucose  (cytosol)
   Genes: ATEG_04085 or ATEG_08473 or ATEG_08962 or ATEG_05292

824. Cellulose 1,4-beta-cellobiosidase
   6 cellulose + 12 Hydron -> cellobiose + cellotriose + D-glucose + 3 H2O  (extracellular space)
   Genes: ATEG_03727 or ATEG_05002 or ATEG_08700 or ATEG_00193 or ATEG_07493 or ATEG_08705

825. Cellobiose transporter
   cellobiose [extracellular space] <-> cellobiose [cytosol]
   Genes: ATEG_01874 or ATEG_07917

826. Beta-glucosidase
   cellobiose + H2O -> 2 D-glucose  (cytosol)
   Genes: ATEG_00687 or ATEG_04135 or ATEG_04069 or ATEG_09329 or ATEG_03047 or ATEG_06617 or ATEG_07121 or ATEG_07419 or ATEG_07931 or ATEG_10274 or ATEG_08027 or ATEG_09314 or ATEG_02713 or ATEG_10320

827. Beta-glucosidase
   cellobiose + H2O -> 2 D-glucose  (extracellular space)
   Genes: ATEG_05106 or ATEG_07383 or ATEG_09052 or ATEG_02713 or ATEG_02806 or ATEG_07931 or ATEG_10274 or ATEG_10320 or ATEG_03047 or ATEG_06617 or ATEG_07121 or ATEG_07419 or ATEG_02657 or ATEG_07755

828. cellulase
   cellobiose -> 2 1,3-beta-D-glucan + H2O  (extracellular space)
   Genes: ATEG_03677 or ATEG_04390 or ATEG_05003 or ATEG_00448 or ATEG_01456 or ATEG_04210 or ATEG_05416 or ATEG_07920 or ATEG_03755 or ATEG_05519 or ATEG_07420 or ATEG_09894 or ATEG_07790 or ATEG_09802

829. Potassium ion transporter
   Hydron [extracellular space] + potassium [extracellular space] -> Hydron [cytosol] + potassium [cytosol]
   Genes: ATEG_09190 or ATEG_09832 or ATEG_03234 or ATEG_05165 or ATEG_01339

830. O-acetylhomoserine lyase
   Hydrogen sulfide + O-acetyl-L-homoserine -> acetate + L-homocysteine  (cytosol)
   Genes: ATEG_07988

831. ribitol 2-dehydrogenase
   NADP+ + ribitol -> Hydron + Reduced nicotinamide adenine dinucleotide phosphate + D-ribulose  (cytosol)
   Genes: ATEG_05407

832. Amino acid permease
   L-methionine [extracellular space] <-> L-methionine [cytosol]
   Genes: ATEG_05312 or ATEG_04310 or ATEG_04783 or ATEG_02308 or ATEG_05599 or ATEG_07524 or ATEG_08419

833. HNRNP arginine N-methyltransferase
   L-histidine + S-adenosyl-L-methionine -> 1-Methylhistidine + S-adenosyl-L-homocysteine  (cytosol)
   Genes: ATEG_02818 or ATEG_09869 or ATEG_02132

834. uroporphyrinogen-III C-methyltransferase
   2 S-adenosyl-L-methionine + uroporphyrinogen III -> Hydron + precorrins + 2 S-adenosyl-L-homocysteine  (cytosol)
   Genes: ATEG_08758

835. Precorrin-2 dehydrogenase
   NAD+ + precorrins -> 2 Hydron + Reduced nicotinamide adenine dinucleotide + sirohydrochlorin  (cytosol)
   Genes: ATEG_06363

836. sirohydrochlorin ferrochelatase
   Iron + sirohydrochlorin -> 2 Hydron + siroheme  (cytosol)
   Genes: ATEG_06363

837. N-acetylglucosamine-6-phosphate deacetylase
   H2O + N-acetyl-D-glucosamine 6-phosphate -> acetate + D-glucosamine 6-phosphate  (mitochondrion)
   Genes: ATEG_00022

838. Long-chain acyl-CoA synthetase
   Adenosine 5'-triphosphate + palmitate + CoA -> Adenosine 5'-monophosphate + palmitoyl-CoA + Hydron + diphosphate  (cytosol)
   Genes: ATEG_05074 or ATEG_05763 or ATEG_10296 or ATEG_08943 or ATEG_04975 or ATEG_07985 or ATEG_04429

839. Palmitoyl-CoA hydrolase
   palmitoyl-CoA + H2O -> palmitate + CoA + Hydron  (cytosol)
   Genes: ATEG_00835

840. palmitate transporter
   palmitate [extracellular space] <-> palmitate [cytosol]
   Genes: ATEG_00957

841. Carnitine O-acetyltransferase
   palmitoyl-CoA + carnitine <-> palmitoyl-carnitine + CoA  (cytosol)
   Genes: ATEG_00432 or ATEG_01209

842. Long-chain acyl-CoA synthetase
   Adenosine 5'-triphosphate + hexadecenoate;Palmitoleic acid + CoA -> Adenosine 5'-monophosphate + hexadecenoyl-CoA + Hydron + diphosphate  (cytosol)
   Genes: ATEG_07985 or ATEG_05074 or ATEG_05763 or ATEG_10296 or ATEG_08943 or ATEG_04975 or ATEG_07985 or ATEG_04429

843. Hexadecenoyl-CoA transporter
   hexadecenoyl-CoA [cytosol] <-> hexadecenoyl-CoA [mitochondrion]

844. Carnitine O-acetyltransferase
   hexadecenoyl-CoA + carnitine <-> hexadecenoyl-carnitine + CoA  (mitochondrion)
   Genes: ATEG_00432 or ATEG_01209

845. Carnitine O-acetyltransferase
   hexadecenoyl-CoA + carnitine <-> hexadecenoyl-carnitine + CoA  (cytosol)
   Genes: ATEG_00432 or ATEG_01209

846. hexadecenoate transporter
   hexadecenoate;Palmitoleic acid [extracellular space] <-> hexadecenoate;Palmitoleic acid [cytosol]
   Genes: ATEG_00957

847. Long-chain acyl-CoA synthetase
   Adenosine 5'-triphosphate + stearate + CoA -> Adenosine 5'-monophosphate + stearoyl-CoA + Hydron + diphosphate  (cytosol)
   Genes: ATEG_05074 or ATEG_05763 or ATEG_10296 or ATEG_08943 or ATEG_04975 or ATEG_07985 or ATEG_04429

848. Palmitoyl-CoA hydrolase
   stearoyl-CoA + H2O -> stearate + CoA + Hydron  (cytosol)
   Genes: ATEG_00835

849. stearate transporter
   stearate [extracellular space] <-> stearate [cytosol]
   Genes: ATEG_00957

850. Carnitine O-acetyltransferase
   stearoyl-CoA + carnitine <-> stearoyl-carnitine + CoA  (cytosol)
   Genes: ATEG_00432 or ATEG_01209

851. sphingosine N-acyltransferase
   stearoyl-CoA + sphinganine -> cerebrin 2 (comp. A) + CoA  (cytosol)
   Genes: ATEG_02488

852. sphingosine N-acyltransferase
   stearoyl-CoA + phytosphingosine -> cerebrin 1 (comp. C) + CoA  (cytosol)
   Genes: ATEG_02488

853. sphingosine N-acyltransferase
   stearoyl-CoA + sphinganine -> cerebroside 1 + CoA  (cytosol)
   Genes: ATEG_02488

854. ceramide glucosyltransferase
   cerebroside 1 + UDP-glucose -> Glucocerebroside 1 + Uridine 5'-diphosphate  (cytosol)
   Genes: ATEG_06496

855. nucleoside-diphosphatase
   H2O + Uridine 5'-diphosphate -> 2 Hydron + phosphate + Uridine 5'-monophosphate  (cytosol)
   Genes: ATEG_00414 or ATEG_07658

856. sphingosine N-acyltransferase
   stearoyl-CoA + sphinganine -> cerebrin 2 (comp. C) + CoA  (cytosol)
   Genes: ATEG_02488

857. sphingosine N-acyltransferase
   stearoyl-CoA + phytosphingosine -> cerebrin 1 (comp. A) + CoA  (cytosol)
   Genes: ATEG_02488

858. Long-chain acyl-CoA synthetase
   Adenosine 5'-triphosphate + oleic acid + CoA -> Adenosine 5'-monophosphate + oleoyl-CoA + Hydron + diphosphate  (cytosol)
   Genes: ATEG_05074 or ATEG_05763 or ATEG_10296 or ATEG_08943 or ATEG_04975 or ATEG_07985 or ATEG_04429

859. Palmitoyl-CoA hydrolase
   oleoyl-CoA + H2O -> oleic acid + CoA + Hydron  (cytosol)
   Genes: ATEG_00835

860. Long-chain acyl-CoA synthetase
   Adenosine 5'-triphosphate + oleic acid + CoA -> Adenosine 5'-monophosphate + oleoyl-CoA + Hydron + diphosphate  (cytosol)
   Genes: ATEG_08943 or ATEG_04975 or ATEG_07985 or ATEG_04429

861. Carnitine O-acetyltransferase
   oleoyl-CoA + carnitine <-> octadecenoyl-carnitine + CoA  (cytosol)
   Genes: ATEG_00432 or ATEG_01209

862. Oleoyl-CoA transporter
   oleoyl-CoA [cytosol] <-> oleoyl-CoA [mitochondrion]

863. Carnitine O-acetyltransferase
   oleoyl-CoA + carnitine <-> octadecenoyl-carnitine + CoA  (mitochondrion)
   Genes: ATEG_00432 or ATEG_01209

864. sphingosine N-acyltransferase
   oleoyl-CoA + sphinganine -> cerebrin 2 (comp. B) + CoA  (cytosol)
   Genes: ATEG_02488

865. sphingosine N-acyltransferase
   oleoyl-CoA + phytosphingosine -> cerebrin 1 (comp. D) + CoA  (cytosol)
   Genes: ATEG_02488

866. sphingosine N-acyltransferase
   oleoyl-CoA + sphinganine -> cerebrin 2 (comp. D) + CoA  (cytosol)
   Genes: ATEG_02488

867. sphingosine N-acyltransferase
   oleoyl-CoA + sphinganine -> cerebroside 2 + CoA  (cytosol)
   Genes: ATEG_02488

868. ceramide glucosyltransferase
   cerebroside 2 + UDP-glucose -> Glucocerebroside 2 + Uridine 5'-diphosphate  (cytosol)
   Genes: ATEG_06496

869. sphingosine N-acyltransferase
   oleoyl-CoA + phytosphingosine -> cerebrin 1 (comp. B) + CoA  (cytosol)
   Genes: ATEG_02488

870. Oleic acid transporter
   oleic acid [extracellular space] <-> oleic acid [cytosol]
   Genes: ATEG_00957

871. Long-chain acyl-CoA synthetase
   Adenosine 5'-triphosphate + linoleate + CoA -> Adenosine 5'-monophosphate + linoleoyl-CoA + Hydron + diphosphate  (cytosol)
   Genes: ATEG_05074 or ATEG_05763 or ATEG_10296 or ATEG_08943 or ATEG_04975 or ATEG_07985 or ATEG_04429

872. Palmitoyl-CoA hydrolase
   linoleoyl-CoA + H2O -> linoleate + CoA + Hydron  (cytosol)
   Genes: ATEG_00835

873. Long-chain acyl-CoA synthetase
   Adenosine 5'-triphosphate + linoleate + CoA -> Adenosine 5'-monophosphate + linoleoyl-CoA + Hydron + diphosphate  (cytosol)
   Genes: ATEG_08943 or ATEG_04975 or ATEG_07985 or ATEG_04429

874. Carnitine O-acetyltransferase
   linoleoyl-CoA + carnitine <-> octadecadienoyl-carnitine + CoA  (cytosol)
   Genes: ATEG_00432 or ATEG_01209

875. Linoleoyl-CoA transporter
   linoleoyl-CoA [cytosol] <-> linoleoyl-CoA [mitochondrion]

876. Carnitine O-acetyltransferase
   linoleoyl-CoA + carnitine <-> octadecadienoyl-carnitine + CoA  (mitochondrion)
   Genes: ATEG_00432 or ATEG_01209

877. Octadecatrienoic acid transporter
   octadecatrienoic acid [extracellular space] <-> octadecatrienoic acid [cytosol]
   Genes: ATEG_00957

878. Long-chain acyl-CoA synthetase
   Adenosine 5'-triphosphate + octadecatrienoic acid + CoA -> Adenosine 5'-monophosphate + octadecatrienoyl-CoA + Hydron + diphosphate  (cytosol)
   Genes: ATEG_08943 or ATEG_04975 or ATEG_07985 or ATEG_04429

879. Carnitine O-acetyltransferase
   octadecatrienoyl-CoA + carnitine <-> octadecatrienoyl-carnitine + CoA  (cytosol)
   Genes: ATEG_00432 or ATEG_01209

880. Octadecatrienoyl-CoA transporter
   octadecatrienoyl-CoA [cytosol] <-> octadecatrienoyl-CoA [mitochondrion]

881. Carnitine O-acetyltransferase
   octadecatrienoyl-CoA + carnitine <-> octadecatrienoyl-carnitine + CoA  (mitochondrion)
   Genes: ATEG_00432 or ATEG_01209

882. acylglycerol kinase
   Adenosine 5'-triphosphate + 1-monoglycerides -> Adenosine 5'-diphosphate + 1-acyl-sn-glycerol 3-phosphate + Hydron  (cytosol)
   Genes: ATEG_00294

883. Acylglycerol lipase
   H2O + 1-monoglycerides -> free faty acid + glycerol  (cytosol)

884. Sphinganine kinase
   Adenosine 5'-triphosphate + sphinganine -> Adenosine 5'-diphosphate + sphinganine 1-phosphate + Hydron  (cytosol)
   Genes: ATEG_00294 or ATEG_06228

885. 3-sn-phosphatidate phosphohydrolase
   sphinganine 1-phosphate + H2O -> phosphate + sphinganine  (cytosol)
   Genes: ATEG_06116

886. Sphinganine-1-phosphate aldolase
   sphinganine 1-phosphate -> hexadecanal + ethanolamine phosphate  (cytosol)
   Genes: ATEG_00907 or ATEG_06229

887. Diacylglycerol pyrophosphate phosphatase
   H2O + phosphatidate -> diglycerides + 2 Hydron + phosphate  (cytosol)
   Genes: ATEG_05952 or ATEG_05318

888. Diacylglycerol O-acyltransferase
   Acyl-CoA + diglycerides -> CoA + triglycerides  (cytosol)
   Genes: ATEG_09676

889. Phospholipid diacylglycerol acyltransferase
   diglycerides + phosphatidylglycerol -> L-lysophosphatidylethanolamine + triglycerides  (cytosol)
   Genes: ATEG_04517

890. Phospholipid diacylglycerol acyltransferase
   diglycerides + phosphatidyl-N-methylethanolamines -> lysophosphatidyl-N-methylethanolamine + triglycerides  (cytosol)
   Genes: ATEG_04517

891. triacylglycerol lipase
   diglycerides + H2O -> 0.024 laurate + 0.013 myristate + 0.012 tetradecenoate + 0.154 palmitate + 0.02 hexadecenoate;Palmitoleic acid + 0.026 stearate + 0.374 oleic acid + 0.354 linoleate + 0.032 octadecatrienoic acid + 1-monoglycerides  (cytosol)
   Genes: ATEG_01201 or ATEG_07184 or ATEG_03550 or ATEG_04985 or ATEG_06244 or ATEG_07426 or ATEG_08536

892. diacylglycerol cholinephosphotransferase
   CDP-choline + diglycerides -> Cytidine-5'-monophosphate + Hydron + phosphatidylcholines  (cytosol)
   Genes: ATEG_08754 or ATEG_00116

893. choline kinase
   Adenosine 5'-triphosphate + choline -> Adenosine 5'-diphosphate + Hydron + choline phosphate  (cytosol)
   Genes: ATEG_05193

894. choline phosphate transporter
   choline phosphate [mitochondrion] <-> choline phosphate [cytosol]
   Genes: ATEG_09270

895. ribonucleoside-diphosphate reductase
   CDP + Thioredoxin -> 2'-Deoxycytidine 5'-diphosphate + H2O + thioredoxin disulfide  (cytosol)
   Genes: ATEG_05560 and ATEG_02041

896. L-methionine (R)-S-oxide reductase
   L-Methionine S-oxide + Thioredoxin -> H2O + L-methionine + thioredoxin disulfide  (cytosol)
   Genes: ATEG_08178

897. Glycogen synthase
   UDP-glucose -> Glycogen C6H10O5 + Uridine 5'-diphosphate  (cytosol)
   Genes: ATEG_09214 or ATEG_05663

898. Glycogen phosphorylase
   Glycogen C6H10O5 + phosphate -> alpha-D-glucose 1-phosphate  (cytosol)
   Genes: ATEG_00484

899. UTP-glucose-1-phosphate uridylyltransferase
   alpha-D-glucose 1-phosphate + Uridine 5'-triphosphate <-> diphosphate + UDP-glucose  (cytosol)
   Genes: ATEG_01813

900. Glycogen synthase
   UDP-glucose -> 1,4-alpha-D-glucan + Uridine 5'-diphosphate  (cytosol)
   Genes: ATEG_09214 or ATEG_05663

901. 1,4-alpha-glucan branching enzyme
   1,4-alpha-D-glucan -> Glycogen C6H10O5 + H2O  (cytosol)
   Genes: ATEG_07608

902. alpha,alpha-trehalose-phosphate synthase (UDP-forming)
   alpha-D-glucose 6-phosphate + UDP-glucose -> alpha,alpha'-trehalose 6-phosphate + Uridine 5'-diphosphate  (cytosol)
   Genes: (ATEG_08970 and ATEG_03660) or (ATEG_04277 and ATEG_08970 and ATEG_03660) or (ATEG_04277 and ATEG_03327) or (ATEG_04793 and ATEG_03327) or (ATEG_04793 and ATEG_02142) or ATEG_04278 or ATEG_03327 or ATEG_03659 or ATEG_04793 or ATEG_08970

903. trehalose-phosphatase
   H2O + alpha,alpha'-trehalose 6-phosphate -> phosphate + alpha,alpha-trehalose  (cytosol)
   Genes: ATEG_03327 or ATEG_03659 or ATEG_08970

904. Alpha,alpha-trehalose transporter
   alpha,alpha-trehalose [extracellular space] <-> alpha,alpha-trehalose [cytosol]
   Genes: ATEG_06443 or ATEG_00973

905. Neutral trehalase
   H2O + alpha,alpha-trehalose -> 2 D-glucose  (cytosol)
   Genes: ATEG_03233

906. UDP-glucose 6-dehydrogenase
   H2O + 2 NAD+ + UDP-glucose -> 3 Hydron + 2 Reduced nicotinamide adenine dinucleotide + UDP-D-glucuronate  (cytosol)
   Genes: ATEG_00996 or ATEG_05092

907. Galactosyltransferase
   Di-mannosyl-inositol-P-ceramide + H2O + UDP-D-galactose -> Galactosyl-Dimannosyl-inositol-P-ceramide + 2 Hydron + Uridine 5'-diphosphate  (cytosol)
   Genes: ATEG_05091

908. Galactosyltransferase
   Galactosyl-Dimannosyl-inositol-P-ceramide + H2O + UDP-D-galactose -> Digalactosyl-dimannosyl-inositol-P-ceramide + 2 Hydron + Uridine 5'-diphosphate  (cytosol)
   Genes: ATEG_05091

909. Galactosyltransferase
   Digalactosyl-dimannosyl-inositol-P-ceramide + UDP-D-galactose -> Trigalactosyldimannosylinositol-P-ceramide + Uridine 5'-diphosphate  (cytosol)
   Genes: ATEG_05091

910. Galactose oxidase
   D-galactose + H2O + oxygen -> D-galactonate + Hydrogen peroxide + Hydron  (cytosol)
   Genes: ATEG_06260

911. Galactonate dehydratase
   D-galactonate -> 2-dehydro-3-deoxy-D-galactonate + H2O  (cytosol)
   Genes: ATEG_03078 or ATEG_06027

912. 2-dehydro-3-deoxygalactonokinase:2-dehydro-3-deoxyphosphogalactonate aldolase
   2-dehydro-3-deoxy-D-galactonate + Adenosine 5'-triphosphate -> Adenosine 5'-diphosphate + Hydron + pyruvate + D-glyceraldehyde 3-phosphate  (cytosol)
   Genes: ATEG_03078 or ATEG_06027

913. D-galactonate transporter
   D-galactonate [extracellular space] <-> D-galactonate [cytosol]
   Genes: ATEG_07144 or ATEG_01425 or ATEG_02870 or ATEG_03527 or ATEG_08653

914. MFS monosaccharide transporter
   D-mannose [extracellular space] -> D-mannose [cytosol]
   Genes: ATEG_01425 or ATEG_02870 or ATEG_03527 or ATEG_08653 or ATEG_01874 or ATEG_03190 or ATEG_04800 or ATEG_07917 or ATEG_07638 or ATEG_07053 or ATEG_07144

915. hexokinase
   Adenosine 5'-triphosphate + D-mannose -> Adenosine 5'-diphosphate + Hydron + D-mannose 6-phosphate  (cytosol)
   Genes: ATEG_06781 or ATEG_04284 or ATEG_02444

916. Phosphomannomutase
   D-mannose 1-phosphate <-> D-mannose 6-phosphate  (cytosol)
   Genes: ATEG_05704 or ATEG_07437

917. L-iditol 2-dehydrogenase
   NAD+ + D-sorbitol -> D-fructose + Hydron + Reduced nicotinamide adenine dinucleotide  (extracellular space)
   Genes: ATEG_09898

918. MFS monosaccharide transporter
   D-fructose [extracellular space] -> D-fructose [cytosol]
   Genes: ATEG_07053 or ATEG_01425 or ATEG_02870 or ATEG_03527 or ATEG_08653 or ATEG_01874 or ATEG_03190 or ATEG_04800 or ATEG_07917 or ATEG_07638 or ATEG_07791 or ATEG_07144

919. Alpha-glucosidase
   H2O + sucrose -> D-fructose + D-glucose  (extracellular space)
   Genes: ATEG_00723 or ATEG_08278 or ATEG_08472 or ATEG_05177 or ATEG_08059 or ATEG_08065

920. Beta-fructofuranosidase
   H2O + raffinose -> D-fructose + melibiose  (extracellular space)
   Genes: ATEG_08155 or ATEG_10253 or ATEG_05860

921. Alpha-galactosidase
   H2O + melibiose -> D-glucose + D-galactose  (extracellular space)
   Genes: ATEG_02312 or ATEG_07929 or ATEG_01905 or ATEG_09830 or ATEG_04382 or ATEG_02160

922. Melibiose transporter
   melibiose [extracellular space] -> melibiose [cytosol]
   Genes: ATEG_00934

923. Alpha-galactosidase
   H2O + melibiose -> D-glucose + D-galactose  (cytosol)
   Genes: ATEG_07935

924. inositol oxygenase
   myo-inositol + oxygen -> D-glucuronate + H2O + Hydron  (cytosol)
   Genes: ATEG_04456

925. glucose-6-phosphate dehydrogenase
   alpha-D-glucose 6-phosphate + NADP+ -> D-Glucono-1,5-lactone 6-phosphate + Hydron + Reduced nicotinamide adenine dinucleotide phosphate  (cytosol)
   Genes: ATEG_01623

926. 6-phosphogluconolactonase
   D-Glucono-1,5-lactone 6-phosphate + H2O -> 6-phospho-D-gluconate + Hydron  (cytosol)
   Genes: ATEG_01961

927. starch phosphorylase
   maltotetraose + phosphate -> alpha-D-glucose 1-phosphate + maltotriose  (cytosol)
   Genes: ATEG_00484

928. Alpha-glucosidase
   H2O + maltotriose -> D-glucose + maltose  (cytosol)
   Genes: ATEG_02966 or ATEG_01729 or ATEG_01029

929. Alpha-glucosidase
   H2O + maltose -> 2 D-glucose  (cytosol)
   Genes: ATEG_01029 or ATEG_01729 or ATEG_02528 or ATEG_08063 or ATEG_08064 or ATEG_02966 or ATEG_08278

930. cardiolipin synthase
   CDP-diacylglycerols + phosphatidylglycerol -> cardiolipin + Cytidine-5'-monophosphate + 2 Hydron  (cytosol)
   Genes: ATEG_09374

931. L-tryptophan transporter
   L-tryptophan [cytosol] <-> L-tryptophan [mitochondrion]

932. L-amino-acid oxidase
   H2O + oxygen + L-tryptophan -> Hydrogen peroxide + Indolepyruvate + Ammonia  (mitochondrion)
   Genes: ATEG_07543 or ATEG_01932

933. Indolepyruvate transporter
   Indolepyruvate [mitochondrion] -> Indolepyruvate [cytosol]

934. tryptophan 2,3-dioxygenase
   oxygen + L-tryptophan -> L-formylkynurenine  (cytosol)
   Genes: ATEG_00759 or ATEG_03482 or ATEG_07359

935. Kynurenine formamidase
   L-formylkynurenine + H2O -> formate + Hydron + L-kynurenine  (cytosol)
   Genes: ATEG_00191

936. L-kynurenine transporter
   L-kynurenine [cytosol] -> L-kynurenine [mitochondrion]

937. Kynureninase
   H2O + L-kynurenine -> L-alanine + anthranilate + Hydron  (cytosol)
   Genes: ATEG_00758 or ATEG_04474 or ATEG_08317

938. Amino acid permease (Neutral aliphatic amino acid permease)
   L-alanine [extracellular space] <-> L-alanine [cytosol]
   Genes: ATEG_04310 or ATEG_04783 or ATEG_06506 or ATEG_09028 or ATEG_00961 or ATEG_01221 or ATEG_03484 or ATEG_02308 or ATEG_05599 or ATEG_07524 or ATEG_08419

939. L-amino-acid oxidase
   H2O + oxygen + L-tryptophan -> Hydrogen peroxide + Indolepyruvate + Ammonia  (cytosol)
   Genes: ATEG_01932 or ATEG_07543

940. beta-ketoacyl-ACP synthase I
   decanoyl-[acp] + malonyl-[acp] -> acyl-carrier protein + 3-oxolauroyl-[acp] + CO2  (cytosol)
   Genes: ATEG_06765 or ATEG_06598

941. beta-ketoacyl-ACP synthase I
   palmitoyl-[acp] + malonyl-[acp] -> acyl-carrier protein + 3-oxostearoyl-[acp] + CO2  (cytosol)
   Genes: ATEG_06765 or ATEG_06598

942. beta-ketoacyl-ACP synthase I
   octanoyl-[acp] + malonyl-[acp] -> acyl-carrier protein + 3-oxodecanoyl-[acp] + CO2  (cytosol)
   Genes: ATEG_06765 or ATEG_06598

943. oleoyl-[ACP] hydrolase
   stearoyl-[acp] + H2O -> acyl-carrier protein + stearate + Hydron  (cytosol)
   Genes: ATEG_04258

944. Xylitol transporter
   xylitol [extracellular space] <-> xylitol [cytosol]

945. O-acetylhomoserine
   methanethiol + O-acetyl-L-homoserine -> acetate + Hydron + L-methionine  (cytosol)
   Genes: ATEG_07988

946. Glutathione synthase
   Adenosine 5'-triphosphate + gamma-L-glutamyl-L-cysteine + glycine -> Adenosine 5'-diphosphate + glutathione + Hydron + phosphate  (cytosol)
   Genes: ATEG_04384 or ATEG_09363

947. Neutral aliphatic amino acid permease
   glycine [extracellular space] <-> glycine [cytosol]
   Genes: ATEG_04310 or ATEG_04783 or ATEG_06506 or ATEG_09028 or ATEG_00961 or ATEG_01221 or ATEG_03484 or ATEG_02308 or ATEG_05599 or ATEG_07524 or ATEG_08419

948. 5'-nucleotidase
   Deoxythymidine 5'-phosphate + H2O -> thymidine + phosphate  (cytosol)
   Genes: ATEG_00939 or ATEG_00940

949. Purine-nucleoside phosphorylase
   thymidine + phosphate -> 2-Deoxy-D-ribose 1-phosphate + thymine  (cytosol)
   Genes: ATEG_06619 or ATEG_06620 or ATEG_05630

950. aspartate aminotransferase
   2-oxoglutarate + L-aspartate -> L-glutamate + oxaloacetate  (cytosol)
   Genes: ATEG_07168 or ATEG_07203 or ATEG_03935 or ATEG_09029 or ATEG_04402

951. 5'-nucleotidase
   H2O + nicotinate D-ribonucleotide -> nicotinate D-ribonucleoside + phosphate  (cytosol)
   Genes: ATEG_00939 or ATEG_00940 or ATEG_03843

952. Purine-cytosine permease
   guanine [extracellular space] <-> guanine [cytosol]
   Genes: ATEG_04414 or ATEG_09149 or ATEG_06344

953. xanthine dehydrogenase
   H2O + NAD+ + xanthine -> Hydron + Reduced nicotinamide adenine dinucleotide + urate;uric acid  (cytosol)
   Genes: ATEG_03959 or ATEG_08616

954. urate oxidase
   H2O + oxygen + urate;uric acid <-> Hydrogen peroxide + 5-Hydroxyisourate  (cytosol)
   Genes: ATEG_01520

955. 5-hydroxyisourate hydrolase
   H2O + 5-Hydroxyisourate -> Hydron + 5-Hydroxy-2-oxo-4-ureido-2,5-dihydro-1H-imidazole-5-carboxylate  (cytosol)
   Genes: ATEG_04669

956. URAD
   5-Hydroxy-2-oxo-4-ureido-2,5-dihydro-1H-imidazole-5-carboxylate -> CO2 + (S)-Allantoin  (cytosol)
   Genes: ATEG_10346 or ATEG_08851

957. Allantoinase
   H2O + (S)-Allantoin <-> allantoate  (cytosol)
   Genes: ATEG_05687

958. Uric acid-xanthine permease
   urate;uric acid [cytosol] -> urate;uric acid [extracellular space]
   Genes: ATEG_01024

959. L-lactate dehydrogenase (cytochrome)
   2 ferricytochrome c + (S)-lactate -> 2 ferrocytochrome c + 2 Hydron + pyruvate  (mitochondrion)
   Genes: ATEG_06029 or ATEG_05528 or ATEG_06941 or ATEG_10153 or ATEG_02353 or ATEG_05195 or ATEG_04799 or ATEG_04900 or ATEG_07183

960. malonate-semialdehyde dehydrogenase
   CoA + NAD+ + 3-oxopropanoate;Malonate semialdehyde -> acetyl-CoA + CO2 + Reduced nicotinamide adenine dinucleotide  (mitochondrion)
   Genes: ATEG_03167

961. L-isoleucine transporter
   L-isoleucine [cytosol] <-> L-isoleucine [mitochondrion]

962. L-leucine transporter
   L-leucine [mitochondrion] <-> L-leucine [cytosol]

963. L-valine transporter
   L-valine [cytosol] <-> L-valine [mitochondrion]

964. L-lysine transporter
   L-lysine [mitochondrion] <-> L-lysine [cytosol]

965. Amino acid transporter arg-13
   L-ornithine [mitochondrion] <-> L-ornithine [cytosol]
   Genes: ATEG_10389

966. Acetylornithine deacetylase
   H2O + N2-acetyl-L-ornithine -> acetate + L-ornithine  (mitochondrion)
   Genes: ATEG_05203 or ATEG_03304 or ATEG_08785

967. formate dehydrogenase
   formate + NAD+ -> CO2 + Reduced nicotinamide adenine dinucleotide  (mitochondrion)
   Genes: ATEG_05685

968. Adenylosuccinate synthase
   L-aspartate + Guanosine 5'-triphosphate + IMP -> N6-(1,2-dicarboxyethyl)-AMP + Guanosine 5'-diphosphate + 2 Hydron + phosphate  (cytosol)
   Genes: ATEG_05239

969. adenylosuccinate lyase
   N6-(1,2-dicarboxyethyl)-AMP -> Adenosine 5'-monophosphate + fumarate  (cytosol)
   Genes: ATEG_01133

970. Argininosuccinate lyase
   N-(L-arginino)succinate <-> L-arginine + fumarate  (cytosol)
   Genes: ATEG_01692

971. L-arginine transporter
   L-arginine [cytosol] <-> L-arginine [mitochondrion]
   Genes: ATEG_10389

972. Arginase (argA)
   L-arginine + H2O -> L-ornithine + Urea  (mitochondrion)
   Genes: ATEG_08114

973. Urea active transporter
   Urea [cytosol] <-> Urea [mitochondrion]
   Genes: ATEG_02629 or ATEG_07546

974. Arginase (argA)
   L-arginine + H2O -> L-ornithine + Urea  (cytosol)
   Genes: ATEG_04679

975. adenylosuccinate lyase
   (2S)-2-[5-amino-1-(5-phospho-beta-D-ribosyl)imidazole-4-carboxamido]succinic acid <-> 5-amino-1-(5-phospho-D-ribosyl)imidazole-4-carboxamide + fumarate  (cytosol)
   Genes: ATEG_01133

976. Mitochondrial GTP/GDP exchanger
   Guanosine 5'-diphosphate [mitochondrion] + Guanosine 5'-triphosphate [cytosol] -> Guanosine 5'-diphosphate [cytosol] + Guanosine 5'-triphosphate [mitochondrion]
   Genes: ATEG_10181

977. GTP cyclohydrolase II
   Guanosine 5'-triphosphate + 3 H2O -> 2,5-diamino-6-hydroxy-4-(5'-phosphoribosylamino)-pyrimidine + formate + 3 Hydron + diphosphate  (mitochondrion)
   Genes: ATEG_00531 or ATEG_07295 or ATEG_08154

978. GTP cyclohydrolase I
   Guanosine 5'-triphosphate + H2O -> 7,8-dihydroneopterin 3'-triphosphate + formate + Hydron  (mitochondrion)
   Genes: ATEG_08101 or ATEG_02195

979. Uridine kinase
   cytidine + Guanosine 5'-triphosphate -> Cytidine-5'-monophosphate + Guanosine 5'-diphosphate + Hydron  (cytosol)
   Genes: ATEG_06732

980. dITP/XTP pyrophosphatase
   Guanosine 5'-triphosphate + H2O -> Guanosine 5'-phosphate + 2 Hydron + diphosphate  (cytosol)
   Genes: ATEG_09473

981. GTP cyclohydrolase I
   Guanosine 5'-triphosphate + H2O -> 7,8-dihydroneopterin 3'-triphosphate + formate + Hydron  (cytosol)
   Genes: ATEG_08101

982. alkaline phosphatase
   7,8-dihydroneopterin 3'-triphosphate + 3 H2O -> 7,8-dihydroneopterin + 3 Hydron + 3 phosphate  (cytosol)
   Genes: ATEG_09581 or ATEG_04029

983. Dihydroneopterin aldolase
   7,8-dihydroneopterin -> 2-amino-6-(hydroxymethyl)-7,8-dihydropteridin-4-ol + glycolaldehyde  (cytosol)
   Genes: ATEG_04534

984. Dihydropteroate synthase
   4-aminobenzoate + 2-amino-6-(hydroxymethyl)-7,8-dihydropteridin-4-ol -> dihydropteroate + H2O  (cytosol)
   Genes: ATEG_04534

985. 2-amino-4-hydroxy-6-hydroxymethyldihydropteridine diphosphokinase
   2-amino-6-(hydroxymethyl)-7,8-dihydropteridin-4-ol + Adenosine 5'-triphosphate -> (2-amino-4-hydroxy-7,8-dihydropteridin-6-yl)methyl trihydrogen diphosphate + Adenosine 5'-monophosphate + Hydron  (cytosol)
   Genes: ATEG_04420

986. Dihydropteroate synthase
   4-aminobenzoate + (2-amino-4-hydroxy-7,8-dihydropteridin-6-yl)methyl trihydrogen diphosphate -> dihydropteroate + Hydron + diphosphate  (cytosol)
   Genes: ATEG_04534

987. Adenylate cyclase
   Guanosine 5'-triphosphate -> 3',5'-cyclic GMP + Hydron + diphosphate  (cytosol)
   Genes: ATEG_05799

988. 3',5'-cyclic-nucleotide phosphodiesterase
   3',5'-cyclic GMP + H2O -> Guanosine 5'-phosphate + Hydron  (cytosol)
   Genes: ATEG_02567 or ATEG_00860

989. Mannose-1-phosphate guanylyltransferase
   Guanosine 5'-triphosphate + D-mannose 1-phosphate -> GDP-mannose + diphosphate  (cytosol)
   Genes: ATEG_05908 or ATEG_03931

990. UDP-glucose glycoprotein glucosyltransferase
   GDP-mannose + H2O -> Guanosine 5'-diphosphate + D-mannose  (cytosol)
   Genes: ATEG_06948

991. UDP-glucose glycoprotein glucosyltransferase
   GDP-mannose -> 1,4-beta-D-mannan + Guanosine 5'-diphosphate  (cytosol)
   Genes: ATEG_06948

992. mannan endo-1,4-beta-mannosidase
   1,4-beta-D-mannan + H2O -> D-mannose  (cytosol)
   Genes: ATEG_02669 or ATEG_08654

993. UDP-glucose glycoprotein glucosyltransferase
   GDP-mannose -> Guanosine 5'-diphosphate + mannans  (cytosol)
   Genes: ATEG_04945 or ATEG_00990

994. dITP/XTP pyrophosphatase
   2'-Deoxyinosine 5'-triphosphate + H2O -> 2'-Deoxyinosine 5'-phosphate + diphosphate  (cytosol)
   Genes: ATEG_09473

995. Prephenate dehydrogenase (NADP+)
   NADP+ + prephenate -> 4-Hydroxyphenylpyruvate + CO2 + Reduced nicotinamide adenine dinucleotide phosphate  (cytosol)
   Genes: ATEG_01527

996. Anthranilate synthase
   chorismate + L-glutamine -> anthranilate + L-glutamate + Hydron + pyruvate  (cytosol)
   Genes: (ATEG_03262 and ATEG_00504 and ATEG_10162) or ATEG_00504

997. Long-chain acyl-CoA synthetase
   Adenosine 5'-triphosphate + octanoate + CoA -> Adenosine 5'-monophosphate + octanoyl-CoA + Hydron + diphosphate  (cytosol)
   Genes: ATEG_03028 or ATEG_05074 or ATEG_05763 or ATEG_10296 or ATEG_08943 or ATEG_04975 or ATEG_07985 or ATEG_04429

998. Long-chain acyl-CoA synthetase
   Adenosine 5'-triphosphate + decanoate + CoA -> Adenosine 5'-monophosphate + decanoyl-CoA + Hydron + diphosphate  (cytosol)
   Genes: ATEG_03028 or ATEG_05074 or ATEG_05763 or ATEG_10296 or ATEG_08943 or ATEG_04975 or ATEG_07985 or ATEG_04429

999. Diphosphomevalonate decarboxylase
   Adenosine 5'-triphosphate + (R)-5-diphosphomevalonate -> Adenosine 5'-diphosphate + CO2 + isopentenyl diphosphate + phosphate  (cytosol)
   Genes: ATEG_05498

1000. farnesyltranstransferase
   2-trans,6-trans-farnesyl diphosphate + isopentenyl diphosphate -> geranylgeranyl diphosphate + Hydron + diphosphate  (cytosol)
   Genes: ATEG_03568 or ATEG_06435 or ATEG_00512

1001. isopentenyl-diphosphate DELTA-isomerase
   dimethylallyl diphosphate <-> isopentenyl diphosphate  (cytosol)
   Genes: ATEG_05052

1002. geranyltranstransferase;farnesyl diphosphate synthase
   geranyl diphosphate + isopentenyl diphosphate -> 2-trans,6-trans-farnesyl diphosphate + Hydron + diphosphate  (cytosol)
   Genes: ATEG_09210 or ATEG_06403

1003. farnesyl diphosphate synthase
   dimethylallyl diphosphate + isopentenyl diphosphate -> geranyl diphosphate + Hydron + diphosphate  (cytosol)
   Genes: ATEG_09210 or ATEG_06403

1004. Adenylate cyclase
   Adenosine 5'-triphosphate -> 3',5'-cyclic AMP + Hydron + diphosphate  (cytosol)
   Genes: ATEG_05799

1005. 3',5'-cyclic-nucleotide phosphodiesterase
   3',5'-cyclic AMP + H2O -> Adenosine 5'-monophosphate + Hydron  (cytosol)
   Genes: ATEG_02567 or ATEG_00860

1006. thiamine diphosphokinase
   Adenosine 5'-triphosphate + thiamin diphosphate -> Adenosine 5'-diphosphate + Thiamin triphosphate  (cytosol)
   Genes: ATEG_05238 or ATEG_07686 or ATEG_06416

1007. Long-chain acyl-CoA synthetase
   Adenosine 5'-triphosphate + hexadecadienoate + CoA -> Adenosine 5'-monophosphate + hexadecadienoyl-CoA + Hydron + diphosphate  (cytosol)
   Genes: ATEG_07985 or ATEG_04429 or ATEG_05074 or ATEG_05763 or ATEG_10296

1008. Hexadecadienoyl-CoA transporter
   hexadecadienoyl-CoA [cytosol] <-> hexadecadienoyl-CoA [mitochondrion]

1009. Carnitine O-acetyltransferase
   hexadecadienoyl-CoA + carnitine <-> hexadecadienoyl-carnitine + CoA  (mitochondrion)
   Genes: ATEG_00432 or ATEG_01209

1010. Carnitine O-acetyltransferase
   hexadecadienoyl-CoA + carnitine <-> hexadecadienoyl-carnitine + CoA  (cytosol)
   Genes: ATEG_00432 or ATEG_01209

1011. 5-formyltetrahydrofolate cyclo-ligase
   Adenosine 5'-triphosphate + Folinic acid -> Adenosine 5'-diphosphate + 5,10-methenyltetrahydrofolate + phosphate  (cytosol)
   Genes: ATEG_06335

1012. H+/K+-exchanging ATPase
   Adenosine 5'-triphosphate [cytosol] + H2O [cytosol] + potassium [extracellular space] -> Adenosine 5'-diphosphate [cytosol] + Hydron [extracellular space] + potassium [cytosol] + phosphate [cytosol]
   Genes: ATEG_02400 or ATEG_04343 or ATEG_04048

1013. Cu2+-exporting ATPase
   Adenosine 5'-triphosphate [cytosol] + copper [cytosol] + H2O [cytosol] -> Adenosine 5'-diphosphate [cytosol] + copper [extracellular space] + Hydron [cytosol] + phosphate [cytosol]
   Genes: (ATEG_03146 and ATEG_04123) or ATEG_02507 or ATEG_04048

1014. pyridoxine kinase
   Adenosine 5'-triphosphate + pyridoxine -> Adenosine 5'-diphosphate + Hydron + pyridoxine 5'-phosphate  (cytosol)
   Genes: ATEG_02518

1015. pyridoxal 5'-phosphate synthase
   oxygen + pyridoxine 5'-phosphate -> Hydrogen peroxide + pyridoxal 5'-phosphate  (cytosol)
   Genes: ATEG_07618 or ATEG_08752

1016. pyridoxine kinase
   Adenosine 5'-triphosphate + pyridoxamine -> Adenosine 5'-diphosphate + Hydron + pyridoxamine 5'-phosphate  (cytosol)
   Genes: ATEG_02518

1017. pyridoxal 5'-phosphate synthase
   H2O + oxygen + pyridoxamine 5'-phosphate -> Hydrogen peroxide + Ammonia + pyridoxal 5'-phosphate  (cytosol)
   Genes: ATEG_07618 or ATEG_08752

1018. pyridoxine kinase
   Adenosine 5'-triphosphate + pyridoxal -> Adenosine 5'-diphosphate + Hydron + pyridoxal 5'-phosphate  (cytosol)
   Genes: ATEG_02518

1019. CTP synthase
   Adenosine 5'-triphosphate + Ammonia + Uridine 5'-triphosphate -> Adenosine 5'-diphosphate + Cytidine 5'-triphosphate + 2 Hydron + phosphate  (cytosol)
   Genes: ATEG_08918

1020. Cytidine 5'-triphosphate transporter
   Cytidine 5'-triphosphate [mitochondrion] <-> Cytidine 5'-triphosphate [cytosol]
   Genes: ATEG_03352

1021. CTP synthase
   Adenosine 5'-triphosphate + L-glutamine + H2O + Uridine 5'-triphosphate -> Adenosine 5'-diphosphate + Cytidine 5'-triphosphate + L-glutamate + 2 Hydron + phosphate  (cytosol)
   Genes: ATEG_08918

1022. Hydroxyethylthiazole kinase
   Adenosine 5'-triphosphate + 5-(2-hydroxyethyl)-4-methylthiazole -> Adenosine 5'-diphosphate + Hydron + 4-methyl-5-(2-phosphonooxyethyl)thiazole  (cytosol)
   Genes: ATEG_09879

1023. thiamine diphosphokinase
   Adenosine 5'-triphosphate + thiamin -> Adenosine 5'-monophosphate + Hydron + thiamin diphosphate  (cytosol)
   Genes: ATEG_05238 or ATEG_07686 or ATEG_06416

1024. type II pantothenateKinase
   Adenosine 5'-triphosphate + (R)-pantothenate -> Adenosine 5'-diphosphate + Hydron + D-4'-Phosphopantothenate  (cytosol)
   Genes: ATEG_01753

1025. inositol-polyphosphate multikinase
   Adenosine 5'-triphosphate + Inositol 1,4,5,6-tetrakisphosphate -> Adenosine 5'-diphosphate + Hydron + Inositol 1,3,4,5,6-pentakisphosphate  (cytosol)
   Genes: ATEG_02125

1026. Asparagine synthase
   L-aspartate + Adenosine 5'-triphosphate + L-glutamine + H2O -> Adenosine 5'-monophosphate + L-asparagine + L-glutamate + 2 Hydron + diphosphate  (cytosol)
   Genes: ATEG_03132 or ATEG_05543 or ATEG_05373

1027. L-asparaginase
   L-asparagine + H2O -> L-aspartate + Ammonia  (cytosol)
   Genes: ATEG_01943 or ATEG_02114 or ATEG_05928

1028. aspartate dehydrogenase
   L-aspartate + NADP+ -> 2 Hydron + Iminoaspartat + Reduced nicotinamide adenine dinucleotide phosphate  (cytosol)
   Genes: ATEG_06641

1029. Amino acid permease (Dicarboxylic amino acid permease)
   L-aspartate [mitochondrion] <-> L-aspartate [cytosol]
   Genes: ATEG_04310 or ATEG_04783 or ATEG_06506 or ATEG_09028 or ATEG_09721 or ATEG_01181 or ATEG_02308 or ATEG_05599 or ATEG_07524 or ATEG_08419

1030. Aspartate kinase
   L-aspartate + Adenosine 5'-triphosphate -> Adenosine 5'-diphosphate + 4-phospho-L-aspartate  (cytosol)
   Genes: ATEG_09470

1031. aspartate racemase
   L-aspartate -> D-aspartate  (cytosol)
   Genes: ATEG_05888

1032. Amino acid permease (Dicarboxylic amino acid permease)
   D-aspartate [extracellular space] <-> D-aspartate [cytosol]
   Genes: ATEG_04310 or ATEG_04783 or ATEG_06506 or ATEG_09028 or ATEG_09721 or ATEG_01181 or ATEG_02308 or ATEG_05599 or ATEG_07524 or ATEG_08419

1033. D-amino-acid oxidase
   D-aspartate + H2O + oxygen -> Hydrogen peroxide + Ammonia + oxaloacetate  (cytosol)
   Genes: ATEG_07717 or ATEG_02494 or ATEG_09513

1034. Argininosuccinate synthase
   L-aspartate + Adenosine 5'-triphosphate + L-citrulline -> Adenosine 5'-monophosphate + N-(L-arginino)succinate + 2 Hydron + diphosphate  (cytosol)
   Genes: ATEG_04211

1035. Amino acid permease (Dicarboxylic amino acid permease)
   L-asparagine [extracellular space] <-> L-asparagine [cytosol]
   Genes: ATEG_04310 or ATEG_04783 or ATEG_06506 or ATEG_09028 or ATEG_09721 or ATEG_01181 or ATEG_02308 or ATEG_05599 or ATEG_07524 or ATEG_08419

1036. Ribokinase
   Adenosine 5'-triphosphate + D-ribose -> Adenosine 5'-diphosphate + Hydron + D-ribose 5-phosphate  (cytosol)
   Genes: ATEG_08243 or ATEG_09220

1037. dITP/XTP pyrophosphatase
   2'-Deoxyguanosine 5'-triphosphate + H2O -> 2'-Deoxyguanosine 5'-phosphate + 2 Hydron + diphosphate  (cytosol)
   Genes: ATEG_09473

1038. 5'-nucleotidase
   2'-Deoxyguanosine 5'-phosphate + H2O -> deoxyguanosine + phosphate  (cytosol)
   Genes: ATEG_00939 or ATEG_00940

1039. L-2-aminoadipate transporter
   L-2-aminoadipate [cytosol] -> L-2-aminoadipate [mitochondrion]

1040. Imidazoleglycerol-phosphate dehydratase
   D-erythro-1-(imidazol-4-yl)glycerol 3-phosphate -> H2O + 3-(imidazol-4-yl)-2-oxopropyl phosphate  (cytosol)
   Genes: ATEG_06978

1041. histidinol-phosphatase
   H2O + L-histidinol phosphate -> L-histidinol + phosphate  (cytosol)
   Genes: ATEG_02237

1042. histidinol dehydrogenase
   H2O + L-histidinol + 2 NAD+ -> 3 Hydron + L-histidine + 2 Reduced nicotinamide adenine dinucleotide  (cytosol)
   Genes: ATEG_00659

1043. Amino acid permease
   L-histidine [extracellular space] <-> L-histidine [cytosol]
   Genes: ATEG_04310 or ATEG_04783 or ATEG_02308 or ATEG_05599 or ATEG_07524 or ATEG_08419

1044. L-proline transporter
   L-proline [cytosol] <-> L-proline [mitochondrion]